One subsystem of AGORA2 Streptococcus pneumoniae 4027 06, a genome-scale metabolic model of Streptococcus pneumoniae 4027 06, version 2.01: 11 reactions and 9 genes.

1. 3,4-Dihydroxy-2-butanone-4-phosphate synthase, EC 4.1.99.12
   D-ribulose 5-phosphate(2-) → 3,4-dihydroxy-2-butanone 4-phosphate + Formate + H+  (cytosol)
   Genes: 760864.3.176_6.peg

2. riboflavin synthase, EC 2.5.1.9
   4-(1-D-Ribitylamino)-5-aminouracil + 3,4-dihydroxy-2-butanone 4-phosphate → 6,7-Dimethyl-8-(1-D-ribityl)lumazine + 2 H2O + phosphate  (cytosol)
   Genes: 760864.3.175_8.peg

3. riboflavin synthase, EC 2.5.1.9
   2 6,7-Dimethyl-8-(1-D-ribityl)lumazine → 4-(1-D-Ribitylamino)-5-aminouracil + Riboflavin  (cytosol)
   Genes: 760864.3.177_10.peg

4. Riboflavin Kinase, EC 2.7.1.26
   ATP + Riboflavin → ADP + FMN + H+  (cytosol)
   Genes: 760864.3.1068_19_17.peg

5. FMN Adenylyltransferase, EC 2.7.7.2
   ATP + FMN + H+ → FAD + Diphosphate  (cytosol)
   Genes: 760864.3.1068_19_17.peg

6. diaminohydroxyphosphoribosylaminopryrimidine deaminase (25drapp), EC 3.5.4.26
   2,5-Diamino-6-(ribosylamino)-4-(3H)-pyrimidinone 5-phosphate + H2O + H+ → 5-Amino-6-(5-phosphoribosylamino)uracil + Ammonium  (cytosol)
   Genes: 760864.3.178_2_5.peg

7. 5-amino-6-(5-phosphoribosylamino)uracil reductase, EC 1.1.1.193
   5-Amino-6-(5-phosphoribosylamino)uracil + H+ + NADPH → 5-Amino-6-(5-phosphoribitylamino)uracil + NADP+  (cytosol)
   Genes: 760864.3.178_2_5.peg

8. Ferroxidase, EC 1.16.3.1
   4 Fe2+ + 4 H+ + O2 → 4 Fe3+ + 2 H2O  (cytosol)
   Genes: SPAR123_RS10385

9. GTP cyclohydrolase II, EC 3.5.4.25
   GTP + 3 H2O → 2,5-Diamino-6-hydroxy-4-(5-phosphoribosylamino)-pyrimidine + Formate + 2 H+ + Diphosphate  (cytosol)
   Genes: 760864.3.176_6.peg

10. diaminohydroxyphosphoribosylaminopyrimidine deaminase, EC 3.5.4.26
   2,5-Diamino-6-hydroxy-4-(5-phosphoribosylamino)-pyrimidine + H2O + H+ → 5-Amino-6-(5-phosphoribosylamino)uracil + Ammonium  (cytosol)
   Genes: SPAR123_RS04285 and SPAR123_RS04285

11. GTP diphosphokinase, EC 2.7.6.5
   ATP + GTP → AMP + Guanosine 3-diphosphate 5-triphosphate + H+  (cytosol)
   Genes: SPAR123_RS10660 or SPAR123_RS08390

Subsystem: Vitamin B2 metabolism